Selenocompound metabolism in Clostridium sp. 29 15 & CAG:265 (metagenomic species pangenome msp_0760)
Subsystem of Gut microbiome atlas model msp_0760, a genome-scale metabolic model of Clostridium sp. 29 15 & CAG:265 (metagenomic species pangenome msp_0760). It holds 3 reactions.
The model file names no subsystems; reactions are grouped by the subsystem or pathway that their identifiers have in BiGG, VMH, KEGG or MetaCyc, so a group may be only a fragment of its pathway.

reaction | equation | compartment | EC | gene rule | PMID
rxn03263: Selenomethionine methanethiol-lyase (deaminating) | H2O + Selenomethionine <-> NH3 + 2-Oxobutyrate + Methaneselenol | cytosol | 4.4.1.11 | - | -
rxn03373: ATP:sulfate adenylyltransferase | ATP + Selenate <-> PPi + Adenylylselenate | cytosol | 2.7.7.4 | - | -
rxn11571: Hydrogen selenide:NADP+ oxidoreductase | 3 NADPH + 3 H+ + Selenite -> 3 H2O + 3 NADP + Selenide | cytosol | 1.8.1.- | - | -